A KEGG organism pathway
Organism: Haloarcula hispanica ATCC 33960 (Prokaryotes > Archaea > Methanobacteriota > Haloarcula)
The steps and any description are KEGG's general ones. This genome's genes are matched to them by orthology.

Reaction sequence 1 (genes listed for only part of it):
1) L-Glutamate => 4-Aminobutanoate. Reaction R00261. No gene is listed for this step.
2) 4-Aminobutanoate <=> Succinate semialdehyde. 4-Aminobutanoate + 2-Oxoglutarate <=> Succinate semialdehyde + L-Glutamate (R01648, EC 2.6.1.19). Catalysed by 4-aminobutyrate aminotransferase: gabT (HAH_1241).
3) Succinate semialdehyde => Succinate. Succinate semialdehyde + NAD+ + H2O <=> Succinate + NADH + H+ (R00713, EC 1.2.1.16). Catalysed by succinate-semialdehyde dehydrogenase / glutarate-semialdehyde dehydrogenase: gabD (HAH_4329). Alternatively: Succinate semialdehyde + NADP+ + H2O <=> Succinate + NADPH + H+ (R00714, EC 1.2.1.16, 1.2.1.79). Catalysed by succinate-semialdehyde dehydrogenase / glutarate-semialdehyde dehydrogenase: gabD.

Further reactions:
  L-Glutamate <=> Ammonia + 2-Oxoglutarate. L-Glutamate + NAD+ + H2O <=> 2-Oxoglutarate + Ammonia + NADH + H+ (R00243, EC 1.4.1.3). Catalysed by glutamate dehydrogenase (NAD(P)+): gdhA1 (HAH_1239), gdhA2 (HAH_1424), gdhA3 (HAH_5030), gdhA4 (HAH_5034).
  L-Glutamate <=> Ammonia + 2-Oxoglutarate. L-Glutamate + NADP+ + H2O <=> 2-Oxoglutarate + Ammonia + NADPH + H+ (R00248, EC 1.4.1.3). Catalysed by glutamate dehydrogenase (NAD(P)+): gdhA1, gdhA2, gdhA3, gdhA4.
  L-Glutamate => L-Glutamine. ATP + L-Glutamate + Ammonia <=> ADP + Orthophosphate + L-Glutamine (R00253, EC 6.3.1.2). Catalysed by glutamine synthetase: glnA1 (HAH_0065).
  L-Glutamine => Ammonia + L-Glutamate. L-Glutamine + H2O <=> L-Glutamate + Ammonia (R00256, EC 3.5.1.2, 6.3.5.5). Catalysed by carbamoyl-phosphate synthase large subunit: carB (HAH_0599); carbamoyl-phosphate synthase small subunit: carA (HAH_0602); phosphoribosylformylglycinamidine synthase subunit PurQ / glutaminase: purQ (HAH_0513).
  L-Glutamine => Carbamoyl phosphate. 2 ATP + L-Glutamine + HCO3- + H2O <=> 2 ADP + Orthophosphate + L-Glutamate + Carbamoyl phosphate (R00575, EC 6.3.5.5). Catalysed by carbamoyl-phosphate synthase large subunit: carB; carbamoyl-phosphate synthase small subunit: carA.
  L-Glutamine => D-Glucosamine 6-phosphate. L-Glutamine + D-Fructose 6-phosphate <=> L-Glutamate + D-Glucosamine 6-phosphate (R00768, EC 2.6.1.16). Catalysed by glutamine---fructose-6-phosphate transaminase (isomerizing): glmS1 (HAH_0486), glmS2 (HAH_4335).
  L-Glutamine => 5-Phosphoribosylamine. 5-Phosphoribosylamine + Diphosphate + L-Glutamate <=> L-Glutamine + 5-Phospho-alpha-D-ribose 1-diphosphate + H2O (R01072, EC 2.4.2.14). Catalysed by amidophosphoribosyltransferase: purF (HAH_1442).
  Pyruvate => L-Alanine. L-Alanine + NAD+ + H2O <=> Pyruvate + Ammonia + NADH + H+ (R00396, EC 1.4.1.1). Catalysed by alanine dehydrogenase: ocd1 (HAH_0202), ocd3 (HAH_0974).
  L-Alanine => Pyruvate. L-Alanine + Glyoxylate <=> Pyruvate + Glycine (R00369, EC 2.6.1.44). Catalysed by alanine-glyoxylate transaminase / serine-glyoxylate transaminase / serine-pyruvate transaminase: spaT (HAH_2501).
  L-Aspartate <=> Oxaloacetate. L-Aspartate + 2-Oxoglutarate <=> Oxaloacetate + L-Glutamate (R00355, EC 2.6.1.1). Catalysed by aspartate aminotransferase: aspB2 (HAH_0715), aspB5 (HAH_2018), aspB6 (HAH_4320).
  L-Aspartate => Oxaloacetate. L-Aspartate + H2O + Oxygen <=> Oxaloacetate + Ammonia + Hydrogen peroxide (R00357, EC 1.4.3.16). Catalysed by L-aspartate oxidase: nadB (HAH_0637).
  L-Asparagine => L-Aspartate. L-Asparagine + H2O <=> L-Aspartate + Ammonia (R00485, EC 3.5.1.1). Catalysed by L-asparaginase / beta-aspartyl-peptidase: ans (HAH_0648).
  L-Aspartate <=> L-Asparagine. ATP + L-Aspartate + L-Glutamine + H2O <=> AMP + Diphosphate + L-Asparagine + L-Glutamate (R00578, EC 6.3.5.4). Catalysed by asparagine synthase (glutamine-hydrolysing): asnB (HAH_1949), HAH_5347.
  L-Aspartate => N6-(1,2-Dicarboxyethyl)-AMP. GTP + IMP + L-Aspartate <=> GDP + Orthophosphate + N6-(1,2-Dicarboxyethyl)-AMP (R01135, EC 6.3.4.4). Catalysed by adenylosuccinate synthase: purA (HAH_1874).
  N6-(1,2-Dicarboxyethyl)-AMP => Fumarate. N6-(1,2-Dicarboxyethyl)-AMP <=> Fumarate + AMP (R01083, EC 4.3.2.2). Catalysed by adenylosuccinate lyase: purB (HAH_0942).
  L-Aspartate => N-Carbamoyl-L-aspartate. Carbamoyl phosphate + L-Aspartate <=> Orthophosphate + N-Carbamoyl-L-aspartate (R01397, EC 2.1.3.2). Catalysed by aspartate carbamoyltransferase catalytic subunit: pyrB (HAH_1819); aspartate carbamoyltransferase regulatory subunit: pyrI (HAH_1818).
  L-Aspartate => N-(L-Arginino)succinate. ATP + L-Citrulline + L-Aspartate <=> AMP + Diphosphate + N-(L-Arginino)succinate (R01954, EC 6.3.4.5). Catalysed by argininosuccinate synthase: argG (HAH_3086).
  N-(L-Arginino)succinate => Fumarate. N-(L-Arginino)succinate <=> Fumarate + L-Arginine (R01086, EC 4.3.2.1). Catalysed by argininosuccinate lyase: argH (HAH_3085).

Name of this pathway: Alanine, aspartate and glutamate metabolism - Haloarcula hispanica ATCC 33960
KEGG pathway hhi00250
Class: Metabolism > Amino acid metabolism

Modules complete in this genome:
  Methylaspartate cycle (M00740)
